Nitrogen metabolism in Alteromonas macleodii (strain Balearic Sea AD45)
Subsystem of Path2Models BMID000000142323, a genome-scale metabolic model of Alteromonas macleodii (strain Balearic Sea AD45). It holds 18 reactions and 15 genes.
The model assigns no subsystems; reactions are grouped by the KEGG pathway of their KEGG reaction, so a group may be only a fragment of its pathway. Arrows are two-way because the pipeline did not curate directions.

1. L-Glutamate:ammonia ligase (ADP-forming), EC 6.3.1.2
   H(+) + L-glutamine zwitterion + ADP + phosphate <=> NH4(+) + ATP + L-glutamate  (intracellular)
   Genes: AMBAS45_15565 or AMBAS45_13560

2. L-Glutamate:NADP+ oxidoreductase (transaminating), EC 1.4.1.13
   H(+) + 2-oxoglutarate + L-glutamine zwitterion + NADPH <=> NADP(+) + 2 L-glutamate  (intracellular)
   Genes: AMBAS45_15340 or AMBAS45_15345 or AMBAS45_09305 or AMBAS45_10085 or AMBAS45_05910 or AMBAS45_13670

3. L-glutamate:NAD+ oxidoreductase (transaminating), EC 1.4.1.14
   H(+) + NADH(2-) + 2-oxoglutarate + L-glutamine zwitterion <=> NAD(+) + 2 L-glutamate  (intracellular)
   Genes: AMBAS45_15340 or AMBAS45_15345 or AMBAS45_09305 or AMBAS45_10085 or AMBAS45_05910 or AMBAS45_13670

4. L-glutamate:NAD+ oxidoreductase (deaminating), EC 1.4.1.2, 1.4.1.3, 1.4.1.4
   H2O + NAD(+) + L-glutamate <=> H(+) + NADH(2-) + NH4(+) + 2-oxoglutarate  (intracellular)
   Genes: AMBAS45_10085 or AMBAS45_09305 or AMBAS45_15340 or AMBAS45_15345

5. L-Glutamate:NADP+ oxidoreductase (deaminating), EC 1.4.1.13, 1.4.1.2, 1.4.1.3, 1.4.1.4
   H2O + NADP(+) + L-glutamate <=> H(+) + NH4(+) + 2-oxoglutarate + NADPH  (intracellular)
   Genes: AMBAS45_09305 or AMBAS45_10085 or AMBAS45_15340 or AMBAS45_15345

6. NIRBD-RXN.c, EC 1.6.6.-, 1.7.1.4
   5 H(+) + 3 NADH(2-) + nitrite <=> NH4(+) + 2 H2O + 3 NAD(+)  (intracellular)
   Genes: AMBAS45_03040 or AMBAS45_03045

7. nitrite:NAD+ oxidoreductase, EC 1.17.3.2, 1.7.1.1, 1.7.1.2
   H(+) + NADH(2-) + nitrate <=> nitrite + H2O + NAD(+)  (intracellular)
   Genes: AMBAS45_03050

8. nitrite:acceptor oxidoreductase, EC 1.7.99.4
   nitrite + H2O + an oxidized electron acceptor <=> nitrate + AH2  (intracellular)
   Genes: AMBAS45_03050

9. nitrite:ferredoxin oxidoreductase, EC 1.7.7.2
   nitrite + 2 oxidized ferredoxin + H2O <=> 2 reduced ferredoxin + nitrate  (intracellular)
   Genes: AMBAS45_03050

10. reduced ferredoxin:dinitrogen oxidoreductase (ATP-hydrolysing), EC 1.18.6.1
   8 H(+) + 8 reduced ferredoxin + 16 H2O + 16 ATP + dinitrogen <=> 2 NH4(+) + 8 oxidized ferredoxin + 16 ADP + 16 phosphate + H2  (intracellular)
   Genes: AMBAS45_11130

11. Ammonia:ferredoxin oxidoreductase, EC 1.7.7.1
   7 H(+) + nitrite + 6 reduced ferredoxin <=> NH4(+) + 6 oxidized ferredoxin + 2 H2O  (intracellular)
   Genes: AMBAS45_03040 or AMBAS45_03045

12. Nitrite reductase (NAD(P)H), EC 1.7.1.4
   5 H(+) + nitrite + 3 NADPH <=> NH4(+) + 2 H2O + 3 NADP(+)  (intracellular)
   Genes: AMBAS45_03040 or AMBAS45_03045

13. nitrite:NADP+ oxidoreductase, EC 1.7.1.1, 1.7.1.2, 1.7.1.3
   H(+) + nitrate + NADPH <=> nitrite + H2O + NADP(+)  (intracellular)
   Genes: AMBAS45_03050

14. ethylnitronate:oxygen 2-oxidoreductase (nitrite-forming), EC 1.13.12.16
   H(+) + nitrite + H2O + flavin mononucleotide + acetaldehyde <=> FMNH2 + nitroethane + dioxygen  (intracellular)
   Genes: AMBAS45_14985

15. ammonia:ferricytochrome-c oxidoreductase, EC 1.7.2.2
   6 H(+) + nitrite + 6 ferrocytochrome c <=> NH4(+) + 2 H2O + 6 ferricytochrome c  (intracellular)
   Genes: AMBAS45_03040 or AMBAS45_03045

16. Reduced flavodoxin:dinitrogen oxidoreductase (ATP-hydrolysing), EC 1.19.6.1
   H2O + ATP + 6 a reduced flavodoxin + dinitrogen <=> 2 NH4(+) + 6 an oxidized flavodoxin + ADP + phosphate  (intracellular)
   Genes: AMBAS45_11130

17. carbonate hydro-lyase (carbon-dioxide-forming), EC 1.6.5.4, 4.2.1.1
   H(+) + bicarbonate <=> CO(2) + H2O  (intracellular)
   Genes: AMBAS45_05255

18. Cyanate C-N-lyase, EC 4.2.1.104
   H(+) + CO(2) + carbamate <=> H(+) + isocyanic acid + bicarbonate  (intracellular)
   Genes: AMBAS45_07270

Genes: AMBAS45_15340, AMBAS45_15345, AMBAS45_09305, AMBAS45_10085, AMBAS45_05910, AMBAS45_13670, AMBAS45_15565, AMBAS45_13560, AMBAS45_03050, AMBAS45_14985, AMBAS45_03040, AMBAS45_03045, AMBAS45_05255, AMBAS45_07270, AMBAS45_11130